De Novo Triacylglycerol Biosynthesis TG(20:0/i-24:0/21:0) (SMP0160076)

Organism: Bos taurus
Category: Metabolite Pathway / Metabolic
Propagated by homology from SMP0034398

Summary:
A triglyceride (TG, triacylglycerol, TAG, or triacylglyceride) is an ester derived from glycerol and three fatty acids. Triglycerides are the main constituents of body fat in humans and other animals, as well as vegetable fat. They are also present in the blood to enable the bidirectional transference of adipose fat and blood glucose from the liver, and are a major component of human skin oils. (Wikipedia) De novo biosynthesis of triglycerides is also known as the phosphatidic acid pathway, and it is mainly associated with the liver and adipose tissue. All membrane-localized enzymes are coloured dark green in the image. First, dihydroxyacetone phosphate (or glycerone phosphate) from glycolysis is used by the cytosolic enzyme glycerol-3-phosphate dehydrogenase [NAD(+)] to synthesize sn-glycerol 3-phosphate. Second, the mitochondrial outer membrane enzyme glycerol-3-phosphate acyltransferase esterifies an acyl-group to the sn-1 position of sn-glycerol 3-phosphate to form 1-acyl-sn-glycerol 3-phosphate (lysophosphatidic acid or LPA). The next three steps are localized to the endoplasmic reticulum membrane. The enzyme 1-acyl-sn-glycerol-3-phosphate acyltransferase converts LPA into phosphatidic acid (1,2-diacyl-sn-glycerol 3-phosphate) by esterifying an acyl-group to the sn-2 position of the glycerol backbone. Next, magnesium-dependent phosphatidate phosphatase catalyzes the conversion of phosphatidic acid into diacylglycerol. Last, the enzyme diacylglycerol O-acyltransferase synthesizes triacylglycerol from diacylglycerol and a fatty acyl-CoA.

Reactions among these elements:
1. Dihydroxyacetone phosphate + NADH => Glycerol 3-phosphate + NAD; catalysed by Glycerol-3-phosphate dehydrogenase [NAD(+)], cytoplasmic (GPD1)
2. Eicosanoyl-CoA + Glycerol 3-phosphate => Coenzyme A + LysoPA(20:0/0:0); catalysed by Glycerol-3-phosphate acyltransferase (GNPAT)
3. LysoPA(20:0/0:0) + Isotetracosanoyl-CoA => Coenzyme A + PA(20:0/i-24:0); catalysed by 1-Acyl-sn-glycerol-3-phosphate acyltransferase (AGPAT1)
4. PA(20:0/i-24:0) + Water => DG(20:0/i-24:0/0:0) + Phosphate; catalysed by Phosphatidate phosphatase
5. DG(20:0/i-24:0/0:0) + Heneicosanoyl-CoA => TG(20:0/i-24:0/21:0) + Coenzyme A; catalysed by Diacylglycerol O-acyltransferase

Proteins:
Glycerol-3-phosphate dehydrogenase [NAD(+)], cytoplasmic (GPD1, Q5EA88)

Metabolites:
Coenzyme A; DG(20:0/i-24:0/0:0); Dihydroxyacetone phosphate; Eicosanoyl-CoA; Glycerol 3-phosphate; Heneicosanoyl-CoA; Hydrogen Ion; Isotetracosanoyl-CoA; LysoPA(20:0/0:0); NAD; NADH; PA(20:0/i-24:0); Phosphate; TG(20:0/i-24:0/21:0); Water

References:
PMID 16305752, PMID 16276094, PMID 11860120, PMID 19393038, PMID 11827942, PMID 12077321